2014_09_16_model (marichards/methanococcus), a genome-scale metabolic model of an organism or community that the file does not name: subsystems with one or two reactions
The model file names no subsystems; reactions are grouped by the subsystem or pathway that their identifiers have in BiGG, VMH, KEGG or MetaCyc, so a group may be only a fragment of its pathway.

Benzoate degradation
1. 4-Carboxymuconolactone carboxy-lyase, EC 4.1.1.44
   H + 4-Carboxymuconolactone -> 3-oxoadipate-enol-lactone + CO2  (cytosol)
   Genes: mmp0807 or mmp0486

Lysine degradation
1. L-Lysine 2,3-aminomutase, EC 5.4.3.2
   L-Lysine <-> L-beta-Lysine  (cytosol)
   Genes: mmp0861
2. 6-Amino-2-oxohexanoate cyclation
   2-Oxo-6-aminocaproate -> H + H2O + delta1-Piperideine-2-carboxylate  (cytosol)

Selenocompound metabolism
1. ATP:selenide, water phosphotransferase, EC 2.7.9.3
   H2O + ATP + Selenide <-> 2 H + Phosphate + AMP + Selenophosphate  (cytosol)
   Genes: mmp1723

superpathway of chorismate metabolism
1. GTP 7,8-8,9-dihydrolase, EC 3.5.4.16
   H2O + GTP -> H + Formate + 7_8-Dihydroneopterin_3'-triphosphate  (cytosol)
   Genes: mmp0034
2. 1,4-dihydroxy-2-naphthoate octaprenyltransferase, EC 2.5.1.74
   H + Farnesylfarnesylgeraniol + 1-4-Dihydroxy-2-naphthoate -> CO2 + PPi + 2-Demethylmenaquinol_8  (cytosol)

D-Alanine metabolism
1. L-Alanine racemase, EC 5.1.1.1
   L-Alanine <-> D-Alanine  (cytosol)
   Genes: mmp1512
2. D-AlanineD-Alanine ligase (ADP-forming), EC 6.3.2.4
   ATP + 2 D-Alanine -> H + Phosphate + ADP + Ala-Ala  (cytosol)

Glycerolipid metabolism
1. Glycerol:NAD+ oxidoreductase, EC 1.1.1.-, 1.1.1.1, 1.1.1.21
   NAD + Glycerol <-> H + NADH + D-Glyceraldehyde  (cytosol)
   Genes: mmp0802
2. ATP:glycerol 3-phosphotransferase, EC 2.7.1.30
   ATP + Glycerol -> ADP + Glycerol-3-phosphate  (cytosol)

Butanoate metabolism
1. Acetoacetate:CoA ligase (AMP-forming), EC 6.2.1.16
   H + CoA + ATP + Acetoacetate -> PPi + AMP + Acetoacetyl-CoA  (cytosol)
   Genes: mmp0566

Glyoxylate and dicarboxylate metabolism
1. Formate F420 oxidoreductase, EC 1.17.1.9, 1.2.1.2
   Formate + NAD -> CO2 + NADH  (cytosol)
   Genes: (mmp0138 and mmp0139) or (mmp1297 and mmp1298)
2. R-Tartrate hydro-lyase, EC 4.2.1.32
   Tartrate -> H2O + Oxaloacetate  (cytosol)
   Genes: mmp1548 or mmp0130

Carbon fixation in photosynthetic organisms
1. D-Fructose 6-phosphate:D-glyceraldehyde-3-phosphate glycolaldehyde, EC 2.2.1.1
   D-fructose-6-phosphate + Glyceraldehyde3-phosphate <-> D-Xylulose5-phosphate + D-Erythrose4-phosphate  (cytosol)
   Genes: mmp1113 or mmp1115

long-chain fatty acid activation
1. fatty-acid--CoA ligase (octadecanoate), EC 6.2.1.3
   H + CoA + ATP + Octadecanoate (n-C18:0) -> PPi + AMP + Stearyl CoA n C180CoA C39H66N7O17P3S  (cytosol)
   Genes: mmp0566
2. fatty-acid--CoA ligase (tetradecanoate), EC 6.2.1.3
   H + CoA + ATP + Myristic_acid -> PPi + AMP + Myristoyl-CoA  (cytosol)
   Genes: mmp0566

Pentose and glucuronate interconversions
1. UTP:alpha-D-glucose-1-phosphate uridylyltransferase, EC 2.7.7.9
   UTP + Glucose-1-phosphate <-> PPi + UDP-glucose  (cytosol)
   Genes: mmp1091
2. UDPglucose:NAD+ oxidoreductase, EC 1.1.1.22
   H2O + 2 NAD + UDP-glucose <-> 3 H + 2 NADH + UDPglucuronate  (cytosol)
   Genes: mmp0706

superpathway of purine nucleotides de novo biosynthesis II
1. glycinamide ribonucleotide transformylase, EC 2.1.2.-
   Formate + ATP + GAR -> H + Phosphate + ADP + N-Formyl-GAR  (cytosol)
   Genes: mmp0123

superpathway of histidine, purine, and pyrimidine biosynthesis
1. dihydoorotic acid dehydrogenase (quinone8), EC 1.3.3.1, 1.3.5.2
   Ubiquinone-8 + S-Dihydroorotate -> Ubiquinol-8 + Orotate  (cytosol)
   Genes: mmp0439 and mmp0919

Fructose and mannose metabolism
1. L-Fuculose-1-phosphate lactaldehyde-lyase, EC 4.1.2.17
   L-Fuculose1-phosphate <-> Glycerone-phosphate + L-Lactaldehyde  (cytosol)
   Genes: mmp1187
2. D-Mannose 6-phosphate 1,6-phosphomutase, EC 5.4.2.8
   D-mannose-6-phosphate <-> D-Mannose1-phosphate  (cytosol)
   Genes: mmp1372 or mmp1077

Fatty acid biosynthesis
1. Palmitate:CoA ligase (AMP-forming), EC 6.2.1.3
   H + CoA + ATP + Palmitate -> PPi + AMP + Palmitoyl-CoA  (cytosol)
   Genes: mmp0566
2. beta-ketoacyl-ACP synthase (2), EC 2.3.1.180
   CO2 + CoA + Acetoacetyl-ACP -> H + Acetyl-CoA + Malonyl-acyl-carrierprotein-  (cytosol)
   Genes: mmp1211

Synthesis and degradation of ketone bodies
1. (S)-3-Hydroxy-3-methylglutaryl-CoA acetoacetyl-CoA-lyase, EC 2.3.3.10, 4.1.3.5
   Acetyl-CoA + H2O + Acetoacetyl-CoA -> H + CoA + HMG-CoA  (cytosol)
   Genes: mmp1211

Galactose metabolism
1. UDPglucose 4-epimerase, EC 5.1.3.2
   UDP-glucose <-> UDP-galactose  (cytosol)
   Genes: mmp1090

Phenylalanine metabolism
1. L-Phenylalanine:2-oxoglutarate aminotransferase, EC 2.6.1.1, 2.6.1.5, 2.6.1.57
   2-Oxoglutarate + L-Phenylalanine <-> L-Glutamate + Phenylpyruvate  (cytosol)
   Genes: mmp1072 or (mmp1216 and mmp1527)
2. acetaldehyde:NAD+ oxidoreductase (CoA-acetylating), EC 1.2.1.10
   CoA + NAD + Acetaldehyde <-> H + Acetyl-CoA + NADH  (cytosol)
   Genes: mmp1423

Polyketide sugar unit biosynthesis
1. dTDP-4-amino-4,6-dideoxy-D-glucose:2-oxoglutarate aminotransferase, EC 2.6.1.33
   2-Oxoglutarate + dTDP-4-amino-4_6-dideoxy-D-glucose <-> L-Glutamate + dTDP-4-oxo-6-deoxy-D-glucose  (cytosol)
   Genes: mmp0351

aerobic respiration I (cytochrome c)
1. succinate dehydrogenase (irreversible), EC 1.3.5.1, 1.3.99.1
   Succinate + Ubiquinone-8 <-> Fumarate + Ubiquinol-8  (cytosol)
   Genes: (mmp1277 and mmp1067) or mmp1277

enterobacterial common antigen biosynthesis
1. UDP-N-acetylglucosamine:undecaprenylphosphate N-acetylglucosamine -1-phosphate transferase, EC 2.7.8.33
   UDP-N-acetylglucosamine + Undecaprenylphosphate <-> UMP + Undecaprenyl_diphospho_N-acetyl-glucosamine  (cytosol)
   Genes: mmp1423

rubber biosynthesis
1. Farnesyl diphosphate:Isopentenyl diphosphate farnesyl transferase, EC 2.5.1.-
   Isopentenyldiphosphate + Farnesyldiphosphate -> PPi + trans_trans_cis-Geranylgeranyl_diphosphate  (cytosol)
   Genes: mmp1345

Carbon fixation pathways in prokaryotes
1. Succinate:(acceptor) oxidoreductase, EC 1.3.99.1
   Fumarate + FADH2 -> Succinate + FAD  (cytosol)
   Genes: mmp1277 and mmp1067

(aminomethyl)phosphonate degradation
1. Pyrophosphate phosphohydrolase, EC 3.6.1.1
   H2O + PPi -> 2 H + 2 Phosphate  (cytosol)
   Genes: mmp0219

aminopropanol phosphate biosynthesis II
1. L-2-amino-3-oxobutanoate decarboxylation (spontaneous)
   CO2 + Aminoacetone <-> H + L-2-Amino-acetoacetate  (cytosol)

Tropane, piperidine and pyridine alkaloid biosynthesis
1. 2-Aminoadipate 6-semialdehyde, EC 1.4.1.18
   2-Aminoadipate_6-semialdehyde -> H + H2O + delta1-Piperideine-6-L-carboxylate  (cytosol)

Sulfur metabolism
1. hydrogen-sulfide:NADP+ oxidoreductase, EC 1.8.1.2, 1.8.2.2
   4 H + Sulfite + 3 NADPH -> 3 H2O + 3 NADP + H2S  (cytosol)
   Genes: mmp0078

heptadecane biosynthesis
1. acyl-[acyl-carrier-protein] synthetase  (n-C18:0), EC 6.2.1.20
   H + ATP + Octadecanoate (n-C18:0) + ACP -> PPi + AMP + Octadecanoyl-ACP  (cytosol)

L-lysine biosynthesis I
1. L-Aspartate-4-semialdehyde hydro-lyase (adding pyruvate and, EC 4.2.1.52
   L-Aspartate4-semialdehyde + Pyruvate -> H + 2 H2O + Dihydrodipicolinate  (cytosol)
   Genes: mmp0576

L-isoleucine degradation I
1. (S)-3-methyl-2-oxopentanoate:NAD+ 2-oxidoreductase, EC 1.2.1.-, 1.2.1.25
   CoA + NAD + 3MOP -> CO2 + NADH + 2-Methylbutyryl-CoA  (cytosol)
   Genes: mmp1259

L-leucine degradation I
1. 4-Methyl-2-oxopentanoate:NAD+ oxidoreductase, EC 1.2.1.25
   CoA + NAD + 4MOP -> CO2 + NADH + Isovaleryl-CoA  (cytosol)

Lipid A-core biosynthesis (E. coli K-12)
1. heptosyltransferase I (LPS core synthesis), EC 2.4.-.-
   ADP-L-glycero-D-manno-heptose + kdo2-lipid_a -> ADP + heptosyl-kdo2-lipidA  (cytosol)
2. heptosyltransferase II (LPS core synthesis), EC 2.-.-.-
   ADP-L-glycero-D-manno-heptose + heptosyl-kdo2-lipidA -> ADP + heptosyl-heptosyl-kdo2-lipidA  (cytosol)

Taurine and hypotaurine metabolism
1. Taurine, 2-oxoglutarate:O2 oxidoreductase (sulfite-forming), EC 1.14.11.17
   2-Oxoglutarate + O2 + Taurine -> CO2 + Sulfite + Succinate + Aminoacetaldehyde  (cytosol)
2. ATP:acetate phosphotransferase, EC 2.7.2.1, 2.7.2.15
   ADP + Acetylphosphate -> H + Acetate + ATP  (cytosol)

Glycerophospholipid metabolism
1. sn-Glycerol-3-phosphate:NAD+ 2-oxidoreductase, EC 1.1.1.8, 1.1.1.94
   H + NADH + Glycerone-phosphate -> NAD + Glycerol-3-phosphate  (cytosol)

superpathway of (Kdo)2-lipid A biosynthesis
1. D-Arabinose-5-phosphate ketol-isomerase, EC 5.3.1.13
   D-Ribulose5-phosphate -> D-Arabinose5-phosphate  (cytosol)
   Genes: mmp1016

beta-Alanine metabolism
1. L-Aspartate 1-carboxy-lyase, EC 4.1.1.11, 4.1.1.15
   H + L-Aspartate -> CO2 + beta-Alanine  (cytosol)
2. (R)-Pantoate:beta-alanine ligase (AMP-forming), EC 6.3.2.1
   ATP + Pantoate + beta-Alanine -> PPi + AMP + PAN  (cytosol)
   Genes: mmp0087

ophiobolin F biosynthesis
1. GGTT, EC 2.5.1.81
   Isopentenyldiphosphate + Geranylgeranyl_diphosphate -> PPi + All trans Pentaprenyl diphosphate C25H41O7P2  (cytosol)
   Genes: mmp0045

Fatty Acid Degradation
1. Acetyl-CoA:acetyl-CoA C-acetyltransferase, EC 2.3.1.9
   2 Acetyl-CoA -> CoA + Acetoacetyl-CoA  (cytosol)
   Genes: mmp1212

Exchange
1. GramNegativeBiomass auto biomass
   0.246697 L-Arginine + 0.00309647 CoA + 0.127801 L-Methionine + 35.5403 H2O + 0.427934 L-Alanine + 0.211073 L-Threonine + 0.00309647 NADP + 0.00309647 Mg + 0.00309647 Menaquinone_8 + 0.00309647 NAD + 0.00309647 Riboflavin + 40.1102 ATP + 0.200831 L-Aspartate + 0.50987 Glycine + 0.285438 L-Lysine + 0.179456 L-Serine + 0.00309647 Siroheme + 0.00309647 Fe2 + 0.0841036 CTP + 0.135407 GTP + 0.00309647 Putrescine + 0.00309647 Spermidine + 0.219088 L-Glutamate + 0.219088 L-Glutamine + 0.0214393 dATP + 0.0761465 L-Cysteine + 0.0214393 TTP + 0.375389 L-Leucine + 0.00309647 K + 0.00309647 S-Adenosyl-L-methionine + Protein_biosynthesis + 0.0908319 UTP + 0.120677 L-Tyrosine + DNA_replication + 0.00309647 Co2 + 0.200831 L-Asparagine + 0.00309647 FAD + 0.00309647 Ubiquinone-8 + 0.0250106 Bactoprenyl_diphosphate + 0.0472019 L-Tryptophan + 0.0106076 dCTP + 0.00309647 Pyridoxal_phosphate + 0.184355 L-Proline + 0.00309647 TPP + RNA_transcription + 0.241799 L-Isoleucine + 0.154519 L-Phenylalanine + 0.0106076 dGTP + 0.0792636 L-Histidine + 0.00309647 Cl- + 0.352233 L-Valine + 0.00309647 Sulfate + 0.00309647 2-Demethylmenaquinone_8 + 0.00309647 fe3 + 0.0250106 Peptidoglycan_polymer_n_subunits + 0.010648 Isoheptadecanoylcardiolipin_B._subtilis + 0.010648 Stearoylcardiolipin_B._subtilis + 0.010648 Diisoheptadecanoylphosphatidylethanolamine + 0.010648 Diisoheptadecanoylphosphatidylglycerol + 0.00309647 GSH + 0.010648 Dianteisoheptadecanoylphosphatidylethanolamine + 0.00309647 Ca2 + 0.010648 Dianteisoheptadecanoylphosphatidylglycerol + 0.00309647 5-Methyltetrahydrofolate + 0.00309647 Tetrahydrofolate + 0.0250106 core_oligosaccharide_lipid_A + 0.010648 Phosphatidylglycerol_dioctadecanoyl + 0.00309647 Calomide + 0.010648 Anteisoheptadecanoylcardiolipin_B._subtilis + 0.00309647 ACP + 0.010648 phosphatidylethanolamine_dioctadecanoyl + 0.00309647 10-Formyltetrahydrofolate + 0.00309647 Heme -> 40 H + 39.9969 Phosphate + 40 ADP + 0.484612 PPi + 0.00309647 Dimethylbenzimidazole + 0.00309647 apo-ACP + Biomass + 0.0250106 Peptidoglycan_polymer_n-1_subunits + 0.00309647 Cobinamide  (cytosol)

glycolysis V (Pyrococcus)
1. ADP:D-glucose 6-phosphotransferase, EC 2.7.1.147
   ADP + (2R,3S,4R,5R)-2,3,4,5,6-pentahydroxyhexanal <-> D-glucose-6-phosphate + AMP  (cytosol)
   Genes: mmp1296

coenzyme M biosynthesis I
1. sulfomethyl thiazolidine synthase
   L-Cysteine + sulfoacetaldehyde <-> H2O + 2-(sulfomethyl)thiazolidine-4-carboxylate  (cytosol)
2. coenzyme M synthase
   H2O + sulfoethylcysteine <-> NH3 + CoM + Pyruvate  (cytosol)

mixed acid fermentation
1. Formate-hydrogen lyase
   H + Formate -> CO2 + H2  (cytosol)
   Genes: mmp1298

superpathway of branched chain amino acid biosynthesis
1. ketol-acid reductoisomerase (2-Acetolactate), EC 1.1.1.86
   H + NADPH + 2-Aceto-2-hydroxybutanoate <-> NADP + 2_3-Dihydroxy-3-methylvalerate  (cytosol)
   Genes: mmp0654

Transport, extracellular
1. ATP synthase:Sodium utilizing, EC 3.6.1.15, 3.6.1.3, 3.6.1.5
   H [cytosol] + Phosphate [cytosol] + ADP [cytosol] + 4 Na [extracellular space] <-> H2O [cytosol] + ATP [cytosol] + 4 Na [cytosol]
   Genes: mmp1038 and mmp1039 and mmp1040 and mmp1041 and mmp1042 and mmp1043 and mmp1044 and mmp1045 and mmp1046